Pentose phosphate pathway in Enterococcus faecalis ERV85
Subsystem of AGORA2 Enterococcus faecalis ERV85, a genome-scale metabolic model of Enterococcus faecalis ERV85, version 2.01. It holds 26 reactions and 33 genes.

- 5-Dehydro-D-gluconate + proton + Nicotinamide adenine dinucleotide phosphate - reduced <=> D-gluconate + Nicotinamide adenine dinucleotide phosphate in the cytosol. 5-dehydro-D-gluconate reductase (EC 1.1.1.69), encoded by WP_002355302.1 or WP_002359838.1.
- ATP + D-gluconate => 6-Phospho-D-gluconate + ADP + proton in the cytosol. gluconokinase (EC 2.7.1.12), encoded by HMPREF1342_RS16840 or HMPREF1342_RS16840.
- 6-Phospho-D-gluconate => 2-Dehydro-3-deoxy-D-gluconate 6-phosphate + Water in the cytosol. 6-phosphogluconate dehydratase (EC 4.2.1.12), no gene assigned.
- 2-Dehydro-3-deoxy-D-gluconate 6-phosphate => Glyceraldehyde 3-phosphate + Pyruvate in the cytosol. 2-dehydro-3-deoxy-phosphogluconate aldolase (EC 4.1.2.14), no gene assigned.
- 2-deoxy-D-ribose 5-phosphate(2-) <=> Acetaldehyde + Glyceraldehyde 3-phosphate in the cytosol. 2-Deoxy-D-ribose-5-phosphate acetaldehyde-lyase (EC 4.1.2.4), encoded by HMPREF1342_RS08050.
- alpha-D-Ribose 5-phosphate + D-xylulose 5-phosphate(2-) <=> Glyceraldehyde 3-phosphate + Sedoheptulose 7-phosphate in the cytosol. Transketolase (EC 2.2.1.1), encoded by 1134799.3.2208_42.peg.
- D-Erythrose 4-phosphate + D-xylulose 5-phosphate(2-) <=> D-Fructose 6-phosphate + Glyceraldehyde 3-phosphate in the cytosol. Transketolase (EC 2.2.1.1), encoded by 1134799.3.2208_42.peg.
- ATP + Sedoheptulose 7-phosphate => ADP + proton + Sedoheptulose 1,7-bisphosphate in the cytosol. ATPSedoheptulose 7-phosphate 1-phosphotransferase (EC 2.7.1.11), encoded by HMPREF1342_RS18500 or HMPREF1342_RS13490.
- Sedoheptulose 1,7-bisphosphate <=> Dihydroxyacetone phosphate + D-Erythrose 4-phosphate in the cytosol. Sedoheptulose 1,7-bisphosphate D-glyceraldehyde-3-phosphate-lyase (EC 4.1.2.13), encoded by HMPREF1342_RS09705.
- 6-Phospho-D-gluconate + Nicotinamide adenine dinucleotide phosphate => Carbon dioxide + Nicotinamide adenine dinucleotide phosphate - reduced + D-ribulose 5-phosphate(2-) in the cytosol. Phosphogluconate Dehydrogenase (EC 1.1.1.351, 1.1.1.44), encoded by 1134799.3.2556_18.peg or 1134799.3.2814_18.peg.
- D-ribulose 5-phosphate(2-) <=> D-xylulose 5-phosphate(2-) in the cytosol. Ribulose 5-Phosphate 3-Epimerase (EC 5.1.3.1), encoded by (HMPREF1342_RS17325 or WP_002354925.1) or (HMPREF1342_RS11630 or WP_002356893.1).
- alpha-D-Ribose 5-phosphate <=> D-ribulose 5-phosphate(2-) in the cytosol. Ribose-5-Phosphate Isomerase (EC 5.3.1.6), encoded by 1134799.3.783_39.peg.
- ATP + 2-deoxy-D-ribose => 2-deoxy-D-ribose 5-phosphate(2-) + ADP + proton in the cytosol. Deoxyribokinase (EC 2.7.1.15), encoded by HMPREF1342_RS08270 or WP_002355101.1.
- 2-Deoxy-D-ribose 1-phosphate <=> 2-deoxy-D-ribose 5-phosphate(2-) in the cytosol. 2-Deoxy-D-Ribose 1-Phosphate 1, 5-Phosphomutase Ec:5.4.2.7, encoded by HMPREF1342_RS08015 or WP_002356179.1.
- beta-D-glucose 6-phosphate + Nicotinamide adenine dinucleotide phosphate <=> 6-phospho-D-glucono-1,5-lactone + proton + Nicotinamide adenine dinucleotide phosphate - reduced in the cytosol. beta-D-Glucose-6-phosphateNADP+ 1-oxoreductase (EC 1.1.1.49), encoded by 1134799.3.587_46.peg.
- 6-phospho-D-glucono-1,5-lactone + Water => 6-Phospho-D-gluconate + proton in the cytosol. 6-Phosphogluconolactonase (EC 3.1.1.31), encoded by 1134799.3.1339_32.peg.
- D-Glucose 6-phosphate + Nicotinamide adenine dinucleotide phosphate => 6-phospho-D-glucono-1,5-lactone + proton + Nicotinamide adenine dinucleotide phosphate - reduced in the cytosol. glucose 6-phosphate dehydrogenase, encoded by 1134799.3.587_46.peg.
- D-glucose [extracellular space] + Water [extracellular space] + Ubiquinone-8 [cytosol] => D-gluconate [extracellular space] + proton [extracellular space] + Ubiquinol-8 [cytosol]. Glucose dehydrogenase (ubiquinone-8 as acceptor), no gene assigned.
- beta D-glucose + Nicotinamide adenine dinucleotide <=> Gluconolactone + proton + Nicotinamide adenine dinucleotide - reduced in the cytosol. beta-D-Glucose:NAD+ 1-oxoreductase (EC 1.1.1.47), encoded by 1134799.3.1251_16.peg.
- beta D-glucose + Nicotinamide adenine dinucleotide phosphate <=> Gluconolactone + proton + Nicotinamide adenine dinucleotide phosphate - reduced in the cytosol. beta-D-Glucose:NADP+ 1-oxoreductase (EC 1.1.1.47), encoded by 1134799.3.1251_16.peg.
- Sedoheptulose + ATP <=> Sedoheptulose 1-phosphate + ADP + proton in the cytosol. ATP:Sedoheptulose 1-Phosphotransferase (EC 2.7.1.3), encoded by HMPREF1342_RS08080.
- alpha-D-Ribose 1-phosphate <=> alpha-D-Ribose 5-phosphate in the cytosol. Phosphopentomutase (EC 5.4.2.-, 5.4.2.2, 5.4.2.7), encoded by (HMPREF1342_RS08015 or WP_002356179.1) or (HMPREF1342_RS17140 or WP_002355844.1 or WP_002383215.1 or HMPREF1342_RS07220).
- ATP + alpha-D-Ribose 5-phosphate <=> AMP + proton + 5-Phospho-alpha-D-ribose 1-diphosphate in the cytosol. Phosphoribosylpyrophosphate Synthetase (EC 2.7.6.1), encoded by HMPREF1342_RS11345 or WP_002381060.1 or HMPREF1342_RS17130.
- ATP + D-ribose => ADP + proton + alpha-D-Ribose 5-phosphate in the cytosol. Ribokinase (EC 2.7.1.15), encoded by WP_002355101.1 or HMPREF1342_RS08270.
- ATP + D-ribulose => ADP + proton + D-ribulose 5-phosphate(2-) in the cytosol. D-Ribulokinase (EC 2.7.1.47), encoded by HMPREF1342_RS04770 or WP_002382486.1.
- ATP + D-xylulose => ADP + proton + D-xylulose 5-phosphate(2-) in the cytosol. Xylulokinase (EC 2.7.1.17), encoded by HMPREF1342_RS18105.

Genes: WP_002355302.1, WP_002359838.1, HMPREF1342_RS08270, WP_002355101.1, HMPREF1342_RS08050, HMPREF1342_RS09705, 1134799.3.587_46.peg, 1134799.3.2556_18.peg, 1134799.3.2814_18.peg, HMPREF1342_RS16840, 1134799.3.1251_16.peg, HMPREF1342_RS08080, HMPREF1342_RS18500, HMPREF1342_RS13490, 1134799.3.1339_32.peg, HMPREF1342_RS08015, WP_002356179.1, HMPREF1342_RS17140, WP_002355844.1, WP_002383215.1, HMPREF1342_RS07220, HMPREF1342_RS11345, WP_002381060.1, HMPREF1342_RS17130, HMPREF1342_RS04770, WP_002382486.1, HMPREF1342_RS17325, WP_002354925.1, HMPREF1342_RS11630, WP_002356893.1, 1134799.3.783_39.peg, 1134799.3.2208_42.peg, HMPREF1342_RS18105